Path2Models BMID000000141320: Phenylalanine metabolism
Organism: Syntrophobotulus glycolicus (strain DSM 8271 / FlGlyR)
11 reactions and 24 genes.
The model assigns no subsystems; reactions are grouped by the KEGG pathway of their KEGG reaction, so a group may be only a fragment of its pathway. Arrows are two-way because the pipeline did not curate directions.

1. Phenethylamine:oxygen oxidoreductase (deaminating) (MNXR4149_i), EC 1.4.3.21, 1.4.3.22, 1.4.3.4, 1.4.3.6
   H2O + dioxygen + phenylethylamine <=> NH4(+) + hydrogen peroxide + phenylacetaldehyde  (intracellular)
   Genes: Sgly_1921

2. L-phenylalanine:NAD+ oxidoreductase (deaminating) (MNXR7121_i), EC 1.4.1.20, 1.4.1.9
   H2O + NAD(+) + L-phenylalanine <=> H(+) + NADH(2-) + NH4(+) + keto-phenylpyruvate  (intracellular)
   Genes: Sgly_0435 or Sgly_0461 or Sgly_0712 or Sgly_2795

3. acetaldehyde:NAD+ oxidoreductase (CoA-acetylating) (MNXR353_i), EC 1.2.1.10
   H(+) + NADH(2-) + acetyl-CoA(4-) <=> CoA + acetaldehyde + NAD(+)  (intracellular)
   Genes: Sgly_2728 or MetaCyc_GHJ4_1163_MONOMER

4. Phenylethylalcohol:NAD+ oxidoreductase (MNXR15084_i), EC 1.1.1.1, 1.1.1.90
   H(+) + NADH(2-) + phenylacetaldehyde <=> 2-phenylethanol + NAD(+)  (intracellular)
   Genes: MetaCyc_GHJ4_1401_MONOMER or MetaCyc_GHJ4_1661_MONOMER or MetaCyc_GHJ4_2791_MONOMER

5. L-Phenylalanine:oxygen oxidoreductase (deaminating) (MNXR10200_i), EC 1.4.3.2
   H2O + dioxygen + L-phenylalanine <=> NH4(+) + keto-phenylpyruvate + hydrogen peroxide  (intracellular)
   Genes: Sgly_0435 or Sgly_0461 or Sgly_0712 or Sgly_2795

6. L-Phenylalanine:2-oxoglutarate aminotransferase (MNXR32168_i), EC 2.6.1.1, 2.6.1.24, 2.6.1.42, 2.6.1.5, 2.6.1.57, 2.6.1.58, 2.6.1.60, 2.6.1.7, 2.6.1.9
   2-oxoglutarate + L-phenylalanine <=> keto-phenylpyruvate + L-glutamate  (intracellular)
   Genes: Sgly_0712 or Sgly_2795 or Sgly_0435 or Sgly_0461 or MetaCyc_GHJ4_460_MONOMER or MetaCyc_GHJ4_486_MONOMER or MetaCyc_GHJ4_1761_MONOMER or MetaCyc_GHJ4_1341_MONOMER

7. L-phenylalanine:pyruvate aminotransferase (MNXR8072_i), EC 2.6.1.58
   pyruvate + L-phenylalanine <=> keto-phenylpyruvate + L-alanine zwitterion  (intracellular)
   Genes: Sgly_0435 or Sgly_0461 or Sgly_0712 or Sgly_2795

8. L-Phenylalanine:oxygen 2-oxidoreductase (decarboxylating) (MNXR59176_i), EC 1.11.1.21, 1.11.1.7
   dioxygen + L-phenylalanine <=> CO(2) + 2-phenylacetamide  (intracellular)
   Genes: Sgly_1049

9. R09840 (MNXR19042_i), EC 3.1.2.-
   H2O + phenylacetyl-CoA(4-) <=> H(+) + CoA + phenylacetate  (intracellular)
   Genes: Sgly_1633

10. Phenylacetate:CoA ligase (MNXR4073_i), EC 6.2.1.-, 6.2.1.30
   diphosphate(3-) + AMP + phenylacetyl-CoA(4-) <=> CoA + ATP + phenylacetate  (intracellular)
   Genes: Sgly_0182 or Sgly_0696 or Sgly_3082 or MetaCyc_GHJ4_188_MONOMER or MetaCyc_GHJ4_722_MONOMER or MetaCyc_GHJ4_3146_MONOMER

11. L-Phenylalanine racemase (ATP-hydrolysing) (MNXR6485_i), EC 5.1.1.11
   H2O + ATP + L-phenylalanine <=> H(+) + diphosphate(3-) + AMP + D-phenylalanine zwitterion  (intracellular)
   Genes: MetaCyc_GHJ4_867_MONOMER or MetaCyc_GHJ4_3229_MONOMER